Model Exported from COBRA Toolbox (esig626/Metabolic_Networks): ETC Rxns (part 1 of 3)
Organism: Homo sapiens
10 reactions and 101 genes.

reaction | equation | compartment | EC | gene rule | PMID
PPAm: Inorganic diphosphatase | H2O + Diphosphate <-> H+ + 2 Phosphate | mitochondrion | 3.6.1.1 | PPA2 or PPA2 or PPA2 or PPA2 | -
r0205: Sn-Glycerol-3-Phosphate: (Acceptor) 2-Oxidoreductase | Ubiquinone-10 [mitochondrion] + Glycerol 3-phosphate [cytoplasm] <-> Dihydroxyacetone phosphate [cytoplasm] + Ubiquinol-10 [mitochondrion] | several | - | GPD2 | -
FADH2ETC: Complex II reaction for respiratory chain | FADH2 + Ubiquinone-10 <-> H+ + FAD + Ubiquinol-10 | mitochondrion | - | (ETFDH and ETFB and ETFA) or (ETFB and ETFA) | -
GLYC3PFADm | H+ + FAD + Glycerol 3-phosphate <-> FADH2 + Dihydroxyacetone phosphate | mitochondrion | - | - | -
PPA: Inorganic diphosphatase | H2O + Diphosphate <-> H+ + 2 Phosphate | cytoplasm | 3.6.1.1 | PPA1 or LHPP | -
ATPS4mi: ATP synthase (four protons for one ATP) | ADP C10H12N5O10P2 [mitochondrion] + Phosphate [mitochondrion] + 4 H+ [mitochondrial intermembrane space] <-> H2O [mitochondrion] + 3 H+ [mitochondrion] + ATP C10H12N5O13P3 [mitochondrion] | several | - | ((ATP5F1D and ATP5F1A and ATP5F1B and ATP5F1C and ATP5F1E) or (ATP5F1A and ATP5F1D and ATP5F1E and ATP5F1B and ATP5F1C) or (ATP5F1D and ATP5F1C and ATP5F1A and ATP5F1E and ATP5F1B) or (ATP5F1A and ATP5F1D and ATP5F1B and ATP5F1C and ATP5F1E) or (ATP5F1D and ATP5F1A and ATP5F1E and ATP5F1B and ATP5F1C) or (ATP5F1D and ATP5F1A and ATP5F1B and ATP5F1C and ATP5F1E) or (ATP5F1D and ATP5F1A and ATP5F1E and ATP5F1B and ATP5F1C) or (ATP5F1D and ATP5F1A and ATP5F1C and ATP5F1B and ATP5F1E) or (ATP5F1A and ATP5F1C and ATP5F1D and ATP5F1B and ATP5F1E) or (ATP5F1D and ATP5F1A and ATP5F1B and ATP5F1C and ATP5F1E) or (ATP5F1D and ATP5F1E and ATP5F1B and ATP5F1C and ATP5F1A) or (ATP5F1D and ATP5F1B and ATP5F1C and ATP5F1A and ATP5F1E) or (ATP5F1D and ATP5F1C and ATP5F1B and ATP5F1A and ATP5F1E) or (ATP5F1C and ATP5F1D and ATP5F1E and ATP5F1B and ATP5F1A) or (ATP5F1D and ATP5F1A and ATP5F1C and ATP5F1E and ATP5F1B) or (ATP5F1D and ATP5F1A and ATP5F1E and ATP5F1B and ATP5F1C) or (ATP5F1D and ATP5F1C and ATP5F1A and ATP5F1B and ATP5F1E) or (ATP5F1D and ATP5F1B and ATP5F1C and ATP5F1A and ATP5F1E) or (ATP5F1C and ATP5F1D and ATP5F1B and ATP5F1A and ATP5F1E) or (ATP5F1D and ATP5F1E and ATP5F1B and ATP5F1C and ATP5F1A) or (ATP5F1C and ATP5F1D and ATP5F1A and ATP5F1B and ATP5F1E) or (ATP5F1D and ATP5F1C and ATP5F1E and ATP5F1B and ATP5F1A) or (ATP5F1A and ATP5F1C and ATP5F1D and ATP5F1E and ATP5F1B) or (ATP5F1C and ATP5F1D and ATP5F1A and ATP5F1E and ATP5F1B)) and ((ATP5MG and NSF and ATP5PD and ATP5MF and ATP5PF and ATP5MC1 and ATP5ME and ATP5PB) or (ATP5MC3 and NSF and ATP5PB and ATP5PD and ATP5ME and ATP5MG and ATP5MF and ATP5PF) or (NSF and ATP5PB and ATP5PD and ATP5ME and ATP5MG and ATP5MC2 and ATP5MF and ATP5PF) or (ATP5MG and NSF and ATP5PD and ATP5PF and ATP5MF and ATP5MC3 and ATP5ME and ATP5PB) or (NSF and ATP5PB and ATP5PD and ATP5MC1 and ATP5ME and ATP5MG and ATP5MF and ATP5PF) or (ATP5MC3 and NSF and ATP5MF and ATP5PB and ATP5PD and ATP5ME and ATP5MG and ATP5PF) or (ATP5MG and NSF and ATP5PD and ATP5MF and ATP5PF and ATP5PB and ATP5MC3 and ATP5ME) or (ATP5MC3 and ATP5MG and NSF and ATP5PD and ATP5PB and ATP5MF and ATP5PF and ATP5ME) or (ATP5MG and NSF and ATP5PD and ATP5PB and ATP5PF and ATP5MF and ATP5MC3 and ATP5ME) or (NSF and ATP5MF and ATP5PD and ATP5PF and ATP5MC1 and ATP5ME and ATP5PB and ATP5MG) or (ATP5MG and ATP5MC2 and NSF and ATP5PD and ATP5PF and ATP5MF and ATP5ME and ATP5PB) or (ATP5MG and NSF and ATP5PD and ATP5MF and ATP5PB and ATP5PF and ATP5MC3 and ATP5ME) or (ATP5MG and NSF and ATP5MC1 and ATP5MF and ATP5PB and ATP5PD and ATP5PF and ATP5ME) or (ATP5MG and NSF and ATP5PD and ATP5MF and ATP5MC3 and ATP5PF and ATP5ME and ATP5PB) or (NSF and ATP5PD and ATP5ME and ATP5PB and ATP5MG and ATP5MF and ATP5PF and ATP5MC3) or (NSF and ATP5MF and ATP5PB and ATP5PD and ATP5MC1 and ATP5ME and ATP5MG and ATP5PF) or (ATP5MG and NSF and ATP5MC1 and ATP5PD and ATP5MF and ATP5PF and ATP5ME and ATP5PB) or (NSF and ATP5PD and ATP5ME and ATP5PB and ATP5MG and ATP5PF and ATP5MC3 and ATP5MF) or (NSF and ATP5MF and ATP5PD and ATP5ME and ATP5PB and ATP5MG and ATP5MC3 and ATP5PF) or (ATP5MG and ATP5MC2 and NSF and ATP5PD and ATP5MF and ATP5PB and ATP5PF and ATP5ME) or (NSF and ATP5PD and ATP5PF and ATP5ME and ATP5PB and ATP5MG and ATP5MC3 and ATP5MF) or (NSF and ATP5PF and ATP5PB and ATP5PD and ATP5ME and ATP5MG and ATP5MC2 and ATP5MF) or (ATP5MG and ATP5MC2 and NSF and ATP5PD and ATP5MF and ATP5PF and ATP5ME and ATP5PB) or (ATP5MC3 and NSF and ATP5PB and ATP5PD and ATP5ME and ATP5MG and ATP5MF and ATP5PF) or (ATP5MG and NSF and ATP5PD and ATP5PB and ATP5PF and ATP5MF and ATP5MC3 and ATP5ME) or (NSF and ATP5MF and ATP5PB and ATP5PD and ATP5ME and ATP5MG and ATP5MC2 and ATP5PF) or (NSF and ATP5PD and ATP5MC1 and ATP5ME and ATP5PB and ATP5MG and ATP5MF and ATP5PF) or (ATP5MC3 and ATP5MG and NSF and ATP5PD and ATP5MF and ATP5PB and ATP5PF and ATP5ME) or (ATP5MG and NSF and ATP5MC1 and ATP5MF and ATP5PD and ATP5PF and ATP5ME and ATP5PB) or (NSF and ATP5PB and ATP5PF and ATP5PD and ATP5MC1 and ATP5ME and ATP5MG and ATP5MF) or (NSF and ATP5MF and ATP5PB and ATP5PD and ATP5ME and ATP5MC3 and ATP5MG and ATP5PF) or (ATP5MG and ATP5MC2 and NSF and ATP5PD and ATP5MF and ATP5PB and ATP5PF and ATP5ME) or (ATP5MG and NSF and ATP5MC1 and ATP5PB and ATP5PD and ATP5MF and ATP5PF and ATP5ME) or (ATP5MG and NSF and ATP5PD and ATP5MC2 and ATP5PB and ATP5PF and ATP5MF and ATP5ME) or (ATP5MG and NSF and ATP5MC1 and ATP5PD and ATP5MF and ATP5PF and ATP5ME and ATP5PB) or (NSF and ATP5PD and ATP5ME and ATP5MC3 and ATP5PB and ATP5MG and ATP5MF and ATP5PF) or (ATP5MC2 and NSF and ATP5MF and ATP5PB and ATP5PD and ATP5ME and ATP5MG and ATP5PF) or (NSF and ATP5MF and ATP5PB and ATP5PD and ATP5ME and ATP5MG and ATP5MC3 and ATP5PF) or (ATP5MC3 and ATP5MG and NSF and ATP5PD and ATP5MF and ATP5PF and ATP5PB and ATP5ME) or (NSF and ATP5PB and ATP5PD and ATP5PF and ATP5ME and ATP5MG and ATP5MC3 and ATP5MF) or (ATP5MG and NSF and ATP5PD and ATP5PF and ATP5PB and ATP5MF and ATP5MC3 and ATP5ME) or (NSF and ATP5PB and ATP5PF and ATP5PD and ATP5ME and ATP5MC3 and ATP5MG and ATP5MF) or (NSF and ATP5PB and ATP5PD and ATP5ME and ATP5MC3 and ATP5MG and ATP5MF and ATP5PF) or (NSF and ATP5PF and ATP5PD and ATP5MC1 and ATP5ME and ATP5PB and ATP5MG and ATP5MF) or (ATP5MG and NSF and ATP5MC1 and ATP5PD and ATP5PB and ATP5PF and ATP5MF and ATP5ME) or (ATP5MG and NSF and ATP5PD and ATP5PB and ATP5PF and ATP5MF and ATP5MC1 and ATP5ME) or (ATP5MC3 and NSF and ATP5PB and ATP5PD and ATP5ME and ATP5MG and ATP5MF and ATP5PF) or (ATP5MG and NSF and ATP5PD and ATP5MF and ATP5PF and ATP5MC1 and ATP5ME and ATP5PB) or (ATP5MG and NSF and ATP5MC1 and ATP5PD and ATP5MF and ATP5PF and ATP5PB and ATP5ME) or (ATP5MG and NSF and ATP5PD and ATP5MF and ATP5PF and ATP5ME and ATP5MC3 and ATP5PB) or (ATP5MG and ATP5MC2 and NSF and ATP5PD and ATP5PB and ATP5PF and ATP5MF and ATP5ME) or (ATP5MG and ATP5MC2 and NSF and ATP5PD and ATP5PF and ATP5MF and ATP5PB and ATP5ME) or (ATP5MG and NSF and ATP5MC1 and ATP5PF and ATP5PB and ATP5PD and ATP5MF and ATP5ME) or (ATP5MG and NSF and ATP5MC1 and ATP5PD and ATP5PB and ATP5PF and ATP5MF and ATP5ME) or (ATP5MG and NSF and ATP5PD and ATP5MF and ATP5MC2 and ATP5PB and ATP5PF and ATP5ME) or (NSF and ATP5PB and ATP5PD and ATP5ME and ATP5MG and ATP5MF and ATP5PF and ATP5MC3) or (ATP5MG and NSF and ATP5MC1 and ATP5MF and ATP5PB and ATP5PD and ATP5PF and ATP5ME) or (ATP5MG and NSF and ATP5PD and ATP5PB and ATP5PF and ATP5MF and ATP5ME and ATP5MC3) or (ATP5MG and NSF and ATP5PD and ATP5MF and ATP5PF and ATP5PB and ATP5MC1 and ATP5ME) or (NSF and ATP5PB and ATP5PD and ATP5PF and ATP5ME and ATP5MG and ATP5MC2 and ATP5MF) or (ATP5MC3 and NSF and ATP5PB and ATP5PD and ATP5ME and ATP5MG and ATP5PF and ATP5MF) or (NSF and ATP5PD and ATP5ME and ATP5PB and ATP5MG and ATP5MC2 and ATP5MF and ATP5PF) or (ATP5MG and ATP5MC2 and NSF and ATP5PD and ATP5MF and ATP5PB and ATP5PF and ATP5ME) or (ATP5MC2 and NSF and ATP5MF and ATP5PD and ATP5ME and ATP5PB and ATP5MG and ATP5PF) or (ATP5MG and NSF and ATP5PD and ATP5MF and ATP5MC2 and ATP5PB and ATP5PF and ATP5ME) or (ATP5MG and NSF and ATP5PD and ATP5PB and ATP5MF and ATP5PF and ATP5MC1 and ATP5ME) or (ATP5MC3 and ATP5MG and NSF and ATP5PD and ATP5PB and ATP5MF and ATP5PF and ATP5ME) or (NSF and ATP5PF and ATP5PB and ATP5PD and ATP5ME and ATP5MG and ATP5MF and ATP5MC3) or (ATP5MC3 and NSF and ATP5PD and ATP5ME and ATP5PB and ATP5MG and ATP5MF and ATP5PF) or (ATP5MC2 and NSF and ATP5PB and ATP5PD and ATP5ME and ATP5MG and ATP5PF and ATP5MF) or (ATP5MG and NSF and ATP5PD and ATP5MF and ATP5PB and ATP5PF and ATP5MC1 and ATP5ME) or (NSF and ATP5PD and ATP5MC1 and ATP5ME and ATP5PB and ATP5MG and ATP5PF and ATP5MF) or (ATP5MC3 and NSF and ATP5MF and ATP5PB and ATP5PD and ATP5ME and ATP5MG and ATP5PF) or (ATP5MC2 and NSF and ATP5PB and ATP5PD and ATP5ME and ATP5MG and ATP5MF and ATP5PF) or (NSF and ATP5PB and ATP5PD and ATP5ME and ATP5MG and ATP5MF and ATP5PF and ATP5MC3) or (ATP5MG and NSF and ATP5PD and ATP5MF and ATP5PB and ATP5PF and ATP5ME and ATP5MC3) or (ATP5MC3 and NSF and ATP5PF and ATP5PD and ATP5ME and ATP5PB and ATP5MG and ATP5MF) or (ATP5MG and NSF and ATP5PD and ATP5PB and ATP5MF and ATP5PF and ATP5MC1 and ATP5ME) or (ATP5MG and NSF and ATP5PD and ATP5PF and ATP5MF and ATP5MC2 and ATP5PB and ATP5ME) or (ATP5MG and NSF and ATP5MC1 and ATP5PD and ATP5MF and ATP5PF and ATP5ME and ATP5PB) or (NSF and ATP5PB and ATP5PD and ATP5ME and ATP5MG and ATP5MC2 and ATP5MF and ATP5PF) or (NSF and ATP5MF and ATP5PF and ATP5PB and ATP5PD and ATP5MC1 and ATP5ME and ATP5MG) or (NSF and ATP5PF and ATP5PD and ATP5ME and ATP5PB and ATP5MG and ATP5MF and ATP5MC3) or (ATP5MC3 and NSF and ATP5MF and ATP5PB and ATP5PD and ATP5ME and ATP5MG and ATP5PF) or (ATP5MG and ATP5MC2 and NSF and ATP5PD and ATP5PF and ATP5MF and ATP5ME and ATP5PB) or (NSF and ATP5MF and ATP5PD and ATP5ME and ATP5PB and ATP5MG and ATP5PF and ATP5MC3) or (ATP5MG and NSF and ATP5PD and ATP5MF and ATP5PB and ATP5PF and ATP5MC3 and ATP5ME) or (ATP5MG and NSF and ATP5PD and ATP5MF and ATP5PB and ATP5PF and ATP5MC1 and ATP5ME) or (ATP5MG and ATP5MC2 and NSF and ATP5PD and ATP5PB and ATP5MF and ATP5PF and ATP5ME) or (ATP5MC3 and ATP5MG and NSF and ATP5PD and ATP5MF and ATP5PB and ATP5PF and ATP5ME) or (ATP5MG and NSF and ATP5PD and ATP5PF and ATP5MF and ATP5ME and ATP5MC3 and ATP5PB) or (ATP5MC2 and NSF and ATP5PD and ATP5PF and ATP5ME and ATP5PB and ATP5MG and ATP5MF) or (ATP5MC2 and NSF and ATP5MF and ATP5PB and ATP5PF and ATP5PD and ATP5ME and ATP5MG) or (ATP5MC3 and NSF and ATP5PD and ATP5ME and ATP5PB and ATP5MG and ATP5PF and ATP5MF) or (NSF and ATP5PF and ATP5PB and ATP5PD and ATP5ME and ATP5MC3 and ATP5MG and ATP5MF) or (NSF and ATP5PF and ATP5PD and ATP5ME and ATP5MC3 and ATP5PB and ATP5MG and ATP5MF) or (ATP5MG and NSF and ATP5PD and ATP5MF and ATP5MC3 and ATP5PF and ATP5ME and ATP5PB) or (ATP5MG and NSF and ATP5MC1 and ATP5PF and ATP5PD and ATP5MF and ATP5ME and ATP5PB) or (ATP5MG and NSF and ATP5PD and ATP5PB and ATP5MF and ATP5MC1 and ATP5PF and ATP5ME) or (ATP5MG and NSF and ATP5PD and ATP5PF and ATP5MF and ATP5ME and ATP5MC3 and ATP5PB) or (ATP5MC3 and ATP5MG and NSF and ATP5PD and ATP5MF and ATP5PB and ATP5PF and ATP5ME) or (ATP5MG and NSF and ATP5MC1 and ATP5PB and ATP5PD and ATP5MF and ATP5PF and ATP5ME) or (ATP5MG and NSF and ATP5PD and ATP5MF and ATP5PB and ATP5MC1 and ATP5PF and ATP5ME) or (NSF and ATP5MF and ATP5PD and ATP5ME and ATP5PB and ATP5MG and ATP5PF and ATP5MC3) or (NSF and ATP5PB and ATP5PD and ATP5ME and ATP5MG and ATP5MC3 and ATP5MF and ATP5PF) or (ATP5MG and ATP5MC2 and NSF and ATP5PD and ATP5MF and ATP5PF and ATP5ME and ATP5PB) or (ATP5MG and NSF and ATP5PD and ATP5PB and ATP5PF and ATP5MF and ATP5ME and ATP5MC3) or (ATP5MC3 and NSF and ATP5MF and ATP5PF and ATP5PD and ATP5ME and ATP5PB and ATP5MG) or (NSF and ATP5PB and ATP5PF and ATP5PD and ATP5ME and ATP5MG and ATP5MC3 and ATP5MF) or (ATP5MG and NSF and ATP5PD and ATP5MF and ATP5PF and ATP5MC3 and ATP5ME and ATP5PB) or (ATP5MC3 and ATP5MG and NSF and ATP5PD and ATP5PB and ATP5MF and ATP5PF and ATP5ME) or (ATP5MG and NSF and ATP5MC1 and ATP5PD and ATP5PF and ATP5MF and ATP5ME and ATP5PB) or (NSF and ATP5MF and ATP5PB and ATP5PD and ATP5ME and ATP5MG and ATP5MC3 and ATP5PF) or (ATP5MG and NSF and ATP5PD and ATP5PB and ATP5MF and ATP5MC3 and ATP5PF and ATP5ME) or (ATP5MG and NSF and ATP5PD and ATP5MF and ATP5PF and ATP5MC3 and ATP5ME and ATP5PB) or (ATP5MG and NSF and ATP5MC1 and ATP5PF and ATP5MF and ATP5PD and ATP5ME and ATP5PB) or (ATP5MC2 and NSF and ATP5PB and ATP5PD and ATP5ME and ATP5MG and ATP5MF and ATP5PF) or (ATP5MG and ATP5MC2 and NSF and ATP5PD and ATP5MF and ATP5PB and ATP5PF and ATP5ME) or (NSF and ATP5PB and ATP5PD and ATP5ME and ATP5MG and ATP5MC2 and ATP5MF and ATP5PF) or (NSF and ATP5PB and ATP5PD and ATP5ME and ATP5MC3 and ATP5MG and ATP5PF and ATP5MF) or (ATP5MG and NSF and ATP5PD and ATP5MF and ATP5PF and ATP5MC1 and ATP5ME and ATP5PB) or (ATP5MG and NSF and ATP5PD and ATP5MF and ATP5PF and ATP5ME and ATP5MC3 and ATP5PB) or (ATP5MG and NSF and ATP5PD and ATP5MF and ATP5MC2 and ATP5PB and ATP5PF and ATP5ME) or (NSF and ATP5PB and ATP5PD and ATP5ME and ATP5MC3 and ATP5MG and ATP5MF and ATP5PF) or (ATP5MG and NSF and ATP5PD and ATP5PB and ATP5PF and ATP5MF and ATP5ME and ATP5MC3) or (ATP5MG and NSF and ATP5MC1 and ATP5PD and ATP5MF and ATP5PB and ATP5PF and ATP5ME) or (ATP5MG and NSF and ATP5PD and ATP5MF and ATP5PF and ATP5ME and ATP5MC3 and ATP5PB) or (ATP5MG and NSF and ATP5PD and ATP5MF and ATP5PB and ATP5MC2 and ATP5PF and ATP5ME) or (NSF and ATP5PD and ATP5MC1 and ATP5ME and ATP5PB and ATP5MG and ATP5MF and ATP5PF) or (ATP5MG and ATP5MC2 and NSF and ATP5PD and ATP5PB and ATP5MF and ATP5PF and ATP5ME) or (ATP5MC3 and NSF and ATP5PB and ATP5PD and ATP5PF and ATP5ME and ATP5MG and ATP5MF) or (NSF and ATP5MF and ATP5PB and ATP5PD and ATP5ME and ATP5MC3 and ATP5MG and ATP5PF) or (NSF and ATP5PD and ATP5MC1 and ATP5ME and ATP5PB and ATP5MG and ATP5MF and ATP5PF) or (NSF and ATP5MF and ATP5PB and ATP5PD and ATP5MC1 and ATP5ME and ATP5MG and ATP5PF) or (ATP5MG and NSF and ATP5MC1 and ATP5PD and ATP5MF and ATP5PB and ATP5PF and ATP5ME) or (ATP5MG and NSF and ATP5MC1 and ATP5PD and ATP5PB and ATP5PF and ATP5MF and ATP5ME) or (ATP5MC3 and NSF and ATP5MF and ATP5PF and ATP5PB and ATP5PD and ATP5ME and ATP5MG) or (ATP5MG and NSF and ATP5PD and ATP5MF and ATP5PF and ATP5ME and ATP5MC3 and ATP5PB) or (ATP5MG and NSF and ATP5MC1 and ATP5PD and ATP5PB and ATP5MF and ATP5PF and ATP5ME) or (ATP5MG and NSF and ATP5PD and ATP5PB and ATP5MF and ATP5PF and ATP5MC1 and ATP5ME) or (ATP5MC3 and ATP5MG and NSF and ATP5PD and ATP5MF and ATP5PB and ATP5PF and ATP5ME) or (ATP5MG and NSF and ATP5PD and ATP5PB and ATP5MF and ATP5PF and ATP5ME and ATP5MC3) or (NSF and ATP5PB and ATP5PF and ATP5PD and ATP5ME and ATP5MG and ATP5MC2 and ATP5MF) or (ATP5MC3 and NSF and ATP5PB and ATP5PD and ATP5PF and ATP5ME and ATP5MG and ATP5MF) or (ATP5MC2 and NSF and ATP5MF and ATP5PF and ATP5PB and ATP5PD and ATP5ME and ATP5MG) or (ATP5MG and ATP5MC2 and NSF and ATP5PD and ATP5PF and ATP5MF and ATP5ME and ATP5PB) or (NSF and ATP5MF and ATP5PB and ATP5PD and ATP5ME and ATP5MC3 and ATP5MG and ATP5PF) or (ATP5MG and NSF and ATP5PD and ATP5PB and ATP5MF and ATP5PF and ATP5MC1 and ATP5ME) or (ATP5MC2 and NSF and ATP5PB and ATP5PD and ATP5ME and ATP5MG and ATP5PF and ATP5MF) or (ATP5MG and NSF and ATP5PD and ATP5MF and ATP5PB and ATP5PF and ATP5MC1 and ATP5ME) or (ATP5MG and NSF and ATP5MC1 and ATP5PD and ATP5MF and ATP5PB and ATP5PF and ATP5ME) or (ATP5MG and NSF and ATP5PD and ATP5MF and ATP5MC2 and ATP5PF and ATP5ME and ATP5PB) or (ATP5MC3 and NSF and ATP5PB and ATP5PD and ATP5ME and ATP5MG and ATP5PF and ATP5MF) or (ATP5MG and NSF and ATP5PD and ATP5MF and ATP5MC2 and ATP5PF and ATP5ME and ATP5PB) or (NSF and ATP5PB and ATP5PD and ATP5MC1 and ATP5ME and ATP5MG and ATP5MF and ATP5PF) or (ATP5MG and NSF and ATP5PD and ATP5MF and ATP5PB and ATP5PF and ATP5ME and ATP5MC3) or (ATP5MG and NSF and ATP5PD and ATP5MF and ATP5MC2 and ATP5PB and ATP5PF and ATP5ME) or (NSF and ATP5PD and ATP5PF and ATP5ME and ATP5PB and ATP5MG and ATP5MC2 and ATP5MF) or (ATP5MG and ATP5MC2 and NSF and ATP5PD and ATP5PB and ATP5PF and ATP5MF and ATP5ME) or (ATP5MG and NSF and ATP5PD and ATP5PB and ATP5PF and ATP5MF and ATP5ME and ATP5MC3) or (ATP5MG and NSF and ATP5PD and ATP5MF and ATP5MC3 and ATP5PF and ATP5ME and ATP5PB) or (ATP5MG and ATP5MC2 and NSF and ATP5PD and ATP5PF and ATP5PB and ATP5MF and ATP5ME) or (NSF and ATP5PB and ATP5PD and ATP5ME and ATP5MG and ATP5PF and ATP5MC3 and ATP5MF) or (ATP5MG and NSF and ATP5PD and ATP5PF and ATP5MF and ATP5PB and ATP5ME and ATP5MC3) or (NSF and ATP5PD and ATP5ME and ATP5PB and ATP5MG and ATP5MC3 and ATP5MF and ATP5PF) or (NSF and ATP5PD and ATP5MC1 and ATP5ME and ATP5PB and ATP5MG and ATP5PF and ATP5MF) or (ATP5MG and NSF and ATP5PD and ATP5PB and ATP5PF and ATP5MF and ATP5ME and ATP5MC3) or (ATP5MG and NSF and ATP5PD and ATP5PB and ATP5MC2 and ATP5PF and ATP5MF and ATP5ME) or (ATP5MC3 and NSF and ATP5PD and ATP5ME and ATP5PB and ATP5MG and ATP5MF and ATP5PF) or (ATP5MG and NSF and ATP5MC1 and ATP5PB and ATP5PD and ATP5PF and ATP5MF and ATP5ME) or (ATP5MC2 and NSF and ATP5PF and ATP5PB and ATP5PD and ATP5ME and ATP5MG and ATP5MF) or (ATP5MG and NSF and ATP5PD and ATP5PF and ATP5MF and ATP5MC3 and ATP5ME and ATP5PB) or (NSF and ATP5PB and ATP5PD and ATP5MC1 and ATP5ME and ATP5MG and ATP5PF and ATP5MF) or (ATP5MC3 and NSF and ATP5MF and ATP5PB and ATP5PF and ATP5PD and ATP5ME and ATP5MG) or (ATP5MG and NSF and ATP5PD and ATP5PB and ATP5PF and ATP5MF and ATP5MC3 and ATP5ME) or (ATP5MG and NSF and ATP5MC1 and ATP5PD and ATP5MF and ATP5PF and ATP5ME and ATP5PB) or (NSF and ATP5MF and ATP5PB and ATP5PD and ATP5ME and ATP5MG and ATP5MC2 and ATP5PF) or (ATP5MG and NSF and ATP5PD and ATP5PB and ATP5MF and ATP5MC2 and ATP5PF and ATP5ME) or (ATP5MG and NSF and ATP5PD and ATP5MF and ATP5PB and ATP5PF and ATP5MC1 and ATP5ME) or (ATP5MG and ATP5MC2 and NSF and ATP5PD and ATP5MF and ATP5PF and ATP5ME and ATP5PB) or (ATP5MG and NSF and ATP5MC1 and ATP5MF and ATP5PD and ATP5PF and ATP5ME and ATP5PB) or (NSF and ATP5PF and ATP5PD and ATP5ME and ATP5PB and ATP5MG and ATP5MC2 and ATP5MF) or (ATP5MG and NSF and ATP5PD and ATP5MF and ATP5MC2 and ATP5PB and ATP5PF and ATP5ME) or (ATP5MC3 and ATP5MG and NSF and ATP5PD and ATP5PB and ATP5PF and ATP5MF and ATP5ME) or (ATP5MG and NSF and ATP5MC1 and ATP5PB and ATP5PF and ATP5PD and ATP5MF and ATP5ME) or (ATP5MG and NSF and ATP5PD and ATP5MF and ATP5MC1 and ATP5PF and ATP5ME and ATP5PB) or (ATP5MC3 and ATP5MG and NSF and ATP5PD and ATP5MF and ATP5PF and ATP5ME and ATP5PB) or (NSF and ATP5PB and ATP5PD and ATP5ME and ATP5MG and ATP5MC2 and ATP5MF and ATP5PF) or (ATP5MC3 and ATP5MG and NSF and ATP5PD and ATP5PF and ATP5MF and ATP5ME and ATP5PB) or (ATP5MG and NSF and ATP5PD and ATP5MF and ATP5MC3 and ATP5PF and ATP5ME and ATP5PB) or (ATP5MG and NSF and ATP5PD and ATP5PB and ATP5MF and ATP5MC3 and ATP5PF and ATP5ME) or (ATP5MG and NSF and ATP5PD and ATP5PF and ATP5MF and ATP5ME and ATP5MC3 and ATP5PB) or (ATP5MG and NSF and ATP5PD and ATP5MF and ATP5PB and ATP5PF and ATP5ME and ATP5MC3) or (NSF and ATP5PB and ATP5PD and ATP5ME and ATP5MG and ATP5MF and ATP5PF and ATP5MC3) or (NSF and ATP5MF and ATP5PB and ATP5PD and ATP5PF and ATP5ME and ATP5MG and ATP5MC2) or (ATP5MG and NSF and ATP5MC1 and ATP5PD and ATP5MF and ATP5PF and ATP5ME and ATP5PB) or (NSF and ATP5PB and ATP5PD and ATP5PF and ATP5MC1 and ATP5ME and ATP5MG and ATP5MF) or (ATP5MG and NSF and ATP5MC1 and ATP5PD and ATP5PB and ATP5MF and ATP5PF and ATP5ME) or (ATP5MG and NSF and ATP5PD and ATP5MF and ATP5PF and ATP5MC2 and ATP5ME and ATP5PB) or (ATP5MG and NSF and ATP5MC1 and ATP5PD and ATP5PB and ATP5MF and ATP5PF and ATP5ME) or (NSF and ATP5PB and ATP5PD and ATP5PF and ATP5ME and ATP5MC3 and ATP5MG and ATP5MF) or (NSF and ATP5PD and ATP5ME and ATP5MC3 and ATP5PB and ATP5MG and ATP5MF and ATP5PF) or (ATP5MG and NSF and ATP5MC1 and ATP5PD and ATP5MF and ATP5PF and ATP5ME and ATP5PB) or (NSF and ATP5PB and ATP5PF and ATP5PD and ATP5ME and ATP5MG and ATP5MF and ATP5MC3) or (ATP5MG and NSF and ATP5PD and ATP5MC2 and ATP5PB and ATP5MF and ATP5PF and ATP5ME) or (NSF and ATP5PD and ATP5ME and ATP5MC3 and ATP5PB and ATP5MG and ATP5PF and ATP5MF) or (ATP5MG and NSF and ATP5PD and ATP5MF and ATP5PB and ATP5MC3 and ATP5PF and ATP5ME) or (ATP5MC3 and ATP5MG and NSF and ATP5PD and ATP5MF and ATP5PB and ATP5PF and ATP5ME) or (ATP5MG and NSF and ATP5PD and ATP5PB and ATP5MF and ATP5MC3 and ATP5PF and ATP5ME) or (ATP5MC2 and NSF and ATP5MF and ATP5PD and ATP5PF and ATP5ME and ATP5PB and ATP5MG) or (ATP5MG and NSF and ATP5PD and ATP5MF and ATP5PB and ATP5MC3 and ATP5PF and ATP5ME) or (NSF and ATP5PB and ATP5PD and ATP5ME and ATP5MC3 and ATP5MG and ATP5MF and ATP5PF) or (ATP5MC3 and ATP5MG and NSF and ATP5PD and ATP5MF and ATP5PB and ATP5PF and ATP5ME) or (ATP5MG and NSF and ATP5PD and ATP5MF and ATP5PF and ATP5MC1 and ATP5ME and ATP5PB) or (ATP5MG and NSF and ATP5PD and ATP5MF and ATP5PB and ATP5PF and ATP5MC1 and ATP5ME) or (NSF and ATP5PB and ATP5PD and ATP5MC1 and ATP5ME and ATP5MG and ATP5PF and ATP5MF) or (ATP5MG and NSF and ATP5PD and ATP5MF and ATP5PB and ATP5PF and ATP5MC1 and ATP5ME) or (ATP5MG and ATP5MC2 and NSF and ATP5PD and ATP5MF and ATP5PF and ATP5ME and ATP5PB) or (ATP5MG and NSF and ATP5PD and ATP5MF and ATP5MC3 and ATP5PF and ATP5ME and ATP5PB) or (ATP5MG and NSF and ATP5PD and ATP5MF and ATP5PB and ATP5MC2 and ATP5PF and ATP5ME) or (ATP5MG and NSF and ATP5PD and ATP5MF and ATP5MC2 and ATP5PF and ATP5ME and ATP5PB) or (ATP5MG and NSF and ATP5PD and ATP5PB and ATP5PF and ATP5MF and ATP5MC3 and ATP5ME) or (ATP5MG and ATP5MC2 and NSF and ATP5PD and ATP5PB and ATP5PF and ATP5MF and ATP5ME) or (ATP5MC3 and ATP5MG and NSF and ATP5PD and ATP5MF and ATP5PB and ATP5PF and ATP5ME) or (ATP5MC3 and NSF and ATP5PF and ATP5PB and ATP5PD and ATP5ME and ATP5MG and ATP5MF) or (NSF and ATP5PD and ATP5ME and ATP5MC3 and ATP5PB and ATP5MG and ATP5MF and ATP5PF) or (ATP5MC2 and NSF and ATP5PB and ATP5PF and ATP5PD and ATP5ME and ATP5MG and ATP5MF) or (ATP5MG and NSF and ATP5MC1 and ATP5MF and ATP5PD and ATP5PF and ATP5ME and ATP5PB) or (ATP5MC3 and NSF and ATP5MF and ATP5PB and ATP5PD and ATP5ME and ATP5MG and ATP5PF) or (NSF and ATP5MF and ATP5PB and ATP5PD and ATP5ME and ATP5MG and ATP5MC2 and ATP5PF) or (ATP5MG and NSF and ATP5MC1 and ATP5MF and ATP5PB and ATP5PD and ATP5PF and ATP5ME) or (ATP5MG and NSF and ATP5MC1 and ATP5MF and ATP5PB and ATP5PD and ATP5PF and ATP5ME) or (ATP5MG and NSF and ATP5MC1 and ATP5PD and ATP5MF and ATP5PB and ATP5PF and ATP5ME) or (ATP5MC3 and NSF and ATP5MF and ATP5PD and ATP5ME and ATP5PB and ATP5MG and ATP5PF) or (ATP5MC2 and NSF and ATP5PB and ATP5PF and ATP5PD and ATP5ME and ATP5MG and ATP5MF) or (ATP5MC3 and NSF and ATP5PB and ATP5PD and ATP5ME and ATP5MG and ATP5MF and ATP5PF) or (NSF and ATP5PD and ATP5MC1 and ATP5ME and ATP5PB and ATP5MG and ATP5MF and ATP5PF) or (ATP5MG and NSF and ATP5MC1 and ATP5PB and ATP5PD and ATP5MF and ATP5PF and ATP5ME) or (NSF and ATP5PB and ATP5PD and ATP5ME and ATP5MG and ATP5MC2 and ATP5PF and ATP5MF) or (NSF and ATP5PD and ATP5ME and ATP5MC3 and ATP5PB and ATP5MG and ATP5PF and ATP5MF) or (ATP5MC2 and NSF and ATP5PB and ATP5PD and ATP5ME and ATP5MG and ATP5MF and ATP5PF) or (NSF and ATP5MF and ATP5PF and ATP5PB and ATP5PD and ATP5ME and ATP5MG and ATP5MC2) or (NSF and ATP5PB and ATP5PD and ATP5MC1 and ATP5ME and ATP5MG and ATP5MF and ATP5PF) or (NSF and ATP5PB and ATP5PD and ATP5ME and ATP5MG and ATP5MF and ATP5PF and ATP5MC3) or (NSF and ATP5PF and ATP5PD and ATP5MC1 and ATP5ME and ATP5PB and ATP5MG and ATP5MF) or (ATP5MG and NSF and ATP5MC1 and ATP5PD and ATP5PF and ATP5MF and ATP5ME and ATP5PB) or (ATP5MG and NSF and ATP5PD and ATP5MF and ATP5PB and ATP5MC3 and ATP5PF and ATP5ME) or (ATP5MG and NSF and ATP5MC1 and ATP5PD and ATP5PF and ATP5PB and ATP5MF and ATP5ME) or (ATP5MG and NSF and ATP5PD and ATP5MF and ATP5PB and ATP5MC2 and ATP5PF and ATP5ME) or (ATP5MC2 and NSF and ATP5PB and ATP5PD and ATP5PF and ATP5ME and ATP5MG and ATP5MF) or (ATP5MG and NSF and ATP5MC1 and ATP5MF and ATP5PD and ATP5PF and ATP5ME and ATP5PB) or (ATP5MC3 and ATP5MG and NSF and ATP5PD and ATP5PB and ATP5PF and ATP5MF and ATP5ME) or (ATP5MG and NSF and ATP5PD and ATP5PB and ATP5PF and ATP5MF and ATP5MC1 and ATP5ME) or (ATP5MC3 and ATP5MG and NSF and ATP5PD and ATP5PB and ATP5MF and ATP5PF and ATP5ME) or (ATP5MC2 and NSF and ATP5PD and ATP5ME and ATP5PB and ATP5MG and ATP5MF and ATP5PF) or (ATP5MG and NSF and ATP5PD and ATP5PF and ATP5MF and ATP5MC1 and ATP5ME and ATP5PB) or (NSF and ATP5PD and ATP5ME and ATP5PB and ATP5MG and ATP5MF and ATP5PF and ATP5MC3) or (ATP5MG and NSF and ATP5PD and ATP5MF and ATP5PF and ATP5ME and ATP5MC3 and ATP5PB) or (ATP5MG and ATP5MC2 and NSF and ATP5PD and ATP5MF and ATP5PB and ATP5PF and ATP5ME) or (ATP5MC3 and ATP5MG and NSF and ATP5PD and ATP5MF and ATP5PF and ATP5ME and ATP5PB) or (NSF and ATP5PB and ATP5PD and ATP5PF and ATP5MC1 and ATP5ME and ATP5MG and ATP5MF) or (ATP5MG and NSF and ATP5PD and ATP5PB and ATP5MF and ATP5PF and ATP5MC3 and ATP5ME) or (ATP5MG and NSF and ATP5MC1 and ATP5PD and ATP5PB and ATP5MF and ATP5PF and ATP5ME) or (ATP5MG and ATP5MC2 and NSF and ATP5PD and ATP5MF and ATP5PB and ATP5PF and ATP5ME) or (ATP5MG and NSF and ATP5PD and ATP5MF and ATP5PB and ATP5MC2 and ATP5PF and ATP5ME) or (NSF and ATP5MF and ATP5PB and ATP5PF and ATP5PD and ATP5MC1 and ATP5ME and ATP5MG) or (ATP5MG and NSF and ATP5MC1 and ATP5PB and ATP5PD and ATP5PF and ATP5MF and ATP5ME) or (ATP5MG and NSF and ATP5PD and ATP5PB and ATP5MF and ATP5PF and ATP5ME and ATP5MC3) or (ATP5MC3 and ATP5MG and NSF and ATP5PD and ATP5PB and ATP5MF and ATP5PF and ATP5ME) or (ATP5MG and NSF and ATP5PD and ATP5MC2 and ATP5PF and ATP5MF and ATP5ME and ATP5PB) or (ATP5MG and NSF and ATP5MC1 and ATP5MF and ATP5PB and ATP5PD and ATP5PF and ATP5ME) or (ATP5MG and NSF and ATP5MC1 and ATP5MF and ATP5PB and ATP5PD and ATP5PF and ATP5ME) or (ATP5MG and NSF and ATP5PD and ATP5MF and ATP5MC2 and ATP5PF and ATP5ME and ATP5PB) or (ATP5MG and NSF and ATP5PD and ATP5MF and ATP5PB and ATP5PF and ATP5ME and ATP5MC3) or (ATP5MC3 and ATP5MG and NSF and ATP5PD and ATP5MF and ATP5PF and ATP5ME and ATP5PB) or (ATP5MC2 and NSF and ATP5PB and ATP5PD and ATP5ME and ATP5MG and ATP5PF and ATP5MF) or (NSF and ATP5MF and ATP5PB and ATP5PD and ATP5PF and ATP5MC1 and ATP5ME and ATP5MG) or (NSF and ATP5MF and ATP5PD and ATP5PF and ATP5ME and ATP5PB and ATP5MG and ATP5MC3) or (ATP5MG and NSF and ATP5PD and ATP5MF and ATP5PB and ATP5PF and ATP5ME and ATP5MC3) or (ATP5MG and NSF and ATP5PD and ATP5PB and ATP5MF and ATP5MC2 and ATP5PF and ATP5ME) or (ATP5MG and NSF and ATP5PD and ATP5MF and ATP5PF and ATP5MC1 and ATP5ME and ATP5PB) or (ATP5MG and NSF and ATP5PD and ATP5MF and ATP5PB and ATP5MC3 and ATP5PF and ATP5ME) or (ATP5MC3 and ATP5MG and NSF and ATP5PD and ATP5PF and ATP5MF and ATP5ME and ATP5PB) or (ATP5MC3 and ATP5MG and NSF and ATP5PD and ATP5MF and ATP5PB and ATP5PF and ATP5ME) or (ATP5MG and ATP5MC2 and NSF and ATP5PD and ATP5MF and ATP5PF and ATP5ME and ATP5PB) or (ATP5MC3 and NSF and ATP5PB and ATP5PD and ATP5PF and ATP5ME and ATP5MG and ATP5MF) or (ATP5MC3 and NSF and ATP5PB and ATP5PD and ATP5ME and ATP5MG and ATP5MF and ATP5PF) or (NSF and ATP5MF and ATP5PB and ATP5PD and ATP5ME and ATP5MG and ATP5MC2 and ATP5PF) or (NSF and ATP5PB and ATP5PD and ATP5PF and ATP5ME and ATP5MC3 and ATP5MG and ATP5MF) or (ATP5MG and NSF and ATP5PD and ATP5MF and ATP5PB and ATP5PF and ATP5ME and ATP5MC3) or (ATP5MG and ATP5MC2 and NSF and ATP5PD and ATP5MF and ATP5PF and ATP5ME and ATP5PB) or (ATP5MG and NSF and ATP5PD and ATP5PB and ATP5MF and ATP5PF and ATP5ME and ATP5MC3) or (NSF and ATP5MF and ATP5PB and ATP5PD and ATP5PF and ATP5MC1 and ATP5ME and ATP5MG) or (ATP5MC2 and NSF and ATP5PB and ATP5PD and ATP5PF and ATP5ME and ATP5MG and ATP5MF) or (ATP5MG and NSF and ATP5PD and ATP5MC2 and ATP5PF and ATP5MF and ATP5ME and ATP5PB) or (ATP5MG and NSF and ATP5MC1 and ATP5PD and ATP5PB and ATP5MF and ATP5PF and ATP5ME) or (ATP5MG and ATP5MC2 and NSF and ATP5PD and ATP5PB and ATP5MF and ATP5PF and ATP5ME) or (NSF and ATP5MF and ATP5PB and ATP5PD and ATP5ME and ATP5MG and ATP5MC2 and ATP5PF) or (ATP5MC3 and NSF and ATP5PF and ATP5PD and ATP5ME and ATP5PB and ATP5MG and ATP5MF) or (ATP5MG and NSF and ATP5MC1 and ATP5PB and ATP5PD and ATP5PF and ATP5MF and ATP5ME) or (ATP5MG and NSF and ATP5MC1 and ATP5PD and ATP5MF and ATP5PB and ATP5PF and ATP5ME) or (ATP5MG and NSF and ATP5MC1 and ATP5PB and ATP5MF and ATP5PD and ATP5PF and ATP5ME) or (ATP5MG and NSF and ATP5PD and ATP5PB and ATP5PF and ATP5MF and ATP5MC1 and ATP5ME) or (ATP5MG and NSF and ATP5PD and ATP5MF and ATP5PB and ATP5PF and ATP5ME and ATP5MC3) or (ATP5MC2 and NSF and ATP5MF and ATP5PB and ATP5PD and ATP5PF and ATP5ME and ATP5MG) or (NSF and ATP5PF and ATP5PD and ATP5ME and ATP5PB and ATP5MG and ATP5MC2 and ATP5MF) or (ATP5MG and NSF and ATP5MC1 and ATP5MF and ATP5PD and ATP5PF and ATP5ME and ATP5PB) or (ATP5MG and NSF and ATP5PD and ATP5PB and ATP5MC2 and ATP5MF and ATP5PF and ATP5ME) or (ATP5MC3 and ATP5MG and NSF and ATP5PD and ATP5MF and ATP5PB and ATP5PF and ATP5ME) or (NSF and ATP5PD and ATP5ME and ATP5PB and ATP5MG and ATP5MF and ATP5MC3 and ATP5PF) or (ATP5MG and ATP5MC2 and NSF and ATP5PD and ATP5MF and ATP5PF and ATP5ME and ATP5PB) or (ATP5MC2 and NSF and ATP5PB and ATP5PD and ATP5ME and ATP5MG and ATP5MF and ATP5PF) or (NSF and ATP5MF and ATP5PB and ATP5PD and ATP5PF and ATP5ME and ATP5MG and ATP5MC3) or (ATP5MG and NSF and ATP5PD and ATP5PB and ATP5MF and ATP5MC3 and ATP5PF and ATP5ME) or (ATP5MC2 and NSF and ATP5PB and ATP5PD and ATP5ME and ATP5MG and ATP5MF and ATP5PF) or (NSF and ATP5PF and ATP5PD and ATP5ME and ATP5MC3 and ATP5PB and ATP5MG and ATP5MF) or (ATP5MC2 and NSF and ATP5MF and ATP5PF and ATP5PD and ATP5ME and ATP5PB and ATP5MG) or (NSF and ATP5PB and ATP5PD and ATP5ME and ATP5MG and ATP5MC2 and ATP5PF and ATP5MF) or (ATP5MG and NSF and ATP5MC1 and ATP5PD and ATP5PF and ATP5MF and ATP5ME and ATP5PB) or (ATP5MC2 and NSF and ATP5PD and ATP5ME and ATP5PB and ATP5MG and ATP5MF and ATP5PF) or (NSF and ATP5PB and ATP5PD and ATP5PF and ATP5ME and ATP5MG and ATP5MC3 and ATP5MF) or (NSF and ATP5MF and ATP5PB and ATP5PF and ATP5PD and ATP5ME and ATP5MG and ATP5MC2) or (NSF and ATP5MF and ATP5PD and ATP5PF and ATP5ME and ATP5PB and ATP5MG and ATP5MC2) or (NSF and ATP5PD and ATP5PF and ATP5MC1 and ATP5ME and ATP5PB and ATP5MG and ATP5MF) or (ATP5MC3 and ATP5MG and NSF and ATP5PD and ATP5MF and ATP5PB and ATP5PF and ATP5ME) or